SRR9220721.asm1 (Gibbons-Lab/2021_microbiome_course_data): Inorganic Ion Transport and Metabolism
Organism: an organism or community that the file does not name
105 reactions and 116 genes.
The model file names no subsystems; reactions are grouped by the subsystem or pathway that their identifiers have in BiGG, VMH, KEGG or MetaCyc, so a group may be only a fragment of its pathway.

reaction | equation | compartment | EC | gene rule | PMID
ASR: Arsenate reductase | Arsenate + 2 Reduced glutathione + 2 H+ => Arsenite + Oxidized glutathione + H2O | cytosol | 1.20.4.1 | k141_160_13 or (k141_190_22 and k141_43_26) | -
CA2t3pp: Calcium (Ca+2) transport out via proton antiport (periplasm) | Calcium [cytosol] + H+ [periplasm] => Calcium [periplasm] + H+ [cytosol] | several | - | k141_55_19 | -
CAt6pp: Calcium / sodium antiporter (1:1) | Calcium [cytosol] + Sodium [periplasm] <=> Calcium [periplasm] + Sodium [cytosol] | several | - | k141_122_179 | -
CPGNR2: Coprogen(Fe(III)) reductase | 2 Coprogen + Reduced FMN => 2 Coprogen unloaded (no Fe(III)) + 2 Fe2+ + FMN C17H19N4O9P + 2 H+ | cytosol | - | - | -
CPGNUtpp: Coprogen unloaded secretion | Coprogen unloaded (no Fe(III)) [cytosol] + H+ [periplasm] => Coprogen unloaded (no Fe(III)) [periplasm] + H+ [cytosol] | several | - | - | -
CPGNUtex: Coprogen unloaded secretion (extracellular) | Coprogen unloaded (no Fe(III)) [periplasm] + H+ [periplasm] => Coprogen unloaded (no Fe(III)) [extracellular space] + H+ [cytosol] | several | - | - | -
FE2t3pp: Iron (Fe+2) transport out via proton antiport (periplasm) | Fe2+ [cytosol] + H+ [periplasm] => Fe2+ [periplasm] + H+ [cytosol] | several | - | k141_128_81 | -
FE2abcpp: Iron (II) transport via ABC system (periplasm) | ATP [cytosol] + Fe2+ [periplasm] + H2O [cytosol] => ADP [cytosol] + Fe2+ [cytosol] + H+ [cytosol] + Phosphate [cytosol] | several | - | k141_43_148 or (k141_55_87 and k141_55_88 and k141_55_89 and k141_55_90) | -
FE2t2pp: Iron (II) transport in via proton symport (periplasm) | Fe2+ [periplasm] + H+ [periplasm] => Fe2+ [cytosol] + H+ [cytosol] | several | - | k141_160_98 | -
FE2tpp: Iron (+2) transport in via permease (no H+) | Fe2+ [periplasm] => Fe2+ [cytosol] | several | - | k141_122_35 | -
FEROpp: Ferroxidase | 4 Fe2+ + 4 H+ + O2 => 4 Iron (Fe3+) + 2 H2O | periplasm | 1.16.3.1 | k141_186_236 or k141_199_45 | -
FE3abcpp: Iron (III) transport via ABC system (periplasm to cytoplasm) | ATP [cytosol] + Iron (Fe3+) [periplasm] + H2O [cytosol] => ADP [cytosol] + Iron (Fe3+) [cytosol] + H+ [cytosol] + Phosphate [cytosol] | several | 3.6.3.30 | k141_149_243 or (k141_149_243 and k141_28_130) or (k141_160_78 and k141_186_107) or (k141_160_78 and k141_186_184) | -
CU1Opp: Cuprous Oxidase (Cu+1) | 4 Cu+ + 4 H+ + O2 => 4 Copper + 2 H2O | periplasm | 1.16.3 | k141_186_236 | -
CU2tpp: Copper transport in via permease (no H+) | Copper [periplasm] => Copper [cytosol] | several | - | k141_122_35 | -
CU2abcpp: Copper (Cu+2) ABC transporter (periplasm) | ATP [cytosol] + Copper [cytosol] + H2O [cytosol] => ADP [cytosol] + Copper [periplasm] + H+ [cytosol] + Phosphate [cytosol] | several | 3.6.3.4 | k141_120_195 or k141_43_85 | -
CYANSTpp: Cyanide sulfurtransferase (periplasmic) | Hydrogen cyanide + Thiosulfate => H+ + Sulfite + Thiocyanate | periplasm | 2.8.1.1 | k141_149_242 or k141_28_57 | -
DHBSZ3FEtonex: 23dhbsz3  Fe III import | 2-3-dihydroxybenzoylserine trimer-Fe-III [extracellular space] + H+ [periplasm] => 2-3-dihydroxybenzoylserine trimer-Fe-III [periplasm] + H+ [cytosol] | several | - | (k141_122_1 and k141_122_2 and k141_17_7 and k141_187_2) or (k141_122_1 and k141_122_2 and k141_17_7 and k141_206_96) | -
DHBSZ3FEabcpp: 23dhbsz3 Fe III transport via ABC system periplasm | ATP [cytosol] + 2-3-dihydroxybenzoylserine trimer-Fe-III [periplasm] + H2O [cytosol] => ADP [cytosol] + 2-3-dihydroxybenzoylserine trimer-Fe-III [cytosol] + H+ [cytosol] + Phosphate [cytosol] | several | - | k141_187_11 and k141_187_7 and k141_187_8 and k141_187_9 | -
FE3DHBZS3R: Fe(III)-(2,3-dihydroxybenzoylserine)3 reductase via NADPH | 2 2-3-dihydroxybenzoylserine trimer-Fe-III + NADPH => 2 2-3-dihydroxybenzoylserine trimer + 2 Fe2+ + 3 H+ + NADP+ | cytosol | - | k141_122_59 | -
DHBZS3H: 23DHBS polymer hydrolase | 2-3-dihydroxybenzoylserine trimer + H2O => 2-3-dihydroxybenzoylserine dimer + 2,3-dihydroxybenzoylserine + H+ | cytosol | - | k141_187_3 | -
DHBZS2H: 23DHBS polymer hydrolase | 2-3-dihydroxybenzoylserine dimer + H2O => 2 2,3-dihydroxybenzoylserine + H+ | cytosol | - | k141_187_3 | -
FEDHBZS3R1: Fe3dhbzs3 Fe III reduction and offloading | FADH2 + 2 2-3-dihydroxybenzoylserine trimer-Fe-III => 2 2-3-dihydroxybenzoylserine trimer + FAD + 2 Fe2+ + 4 H+ | cytosol | - | k141_187_3 | -
FEDHBZS3R2: Fe3dhbzs3 Fe III reduction and offloading | 2 2-3-dihydroxybenzoylserine trimer-Fe-III + Reduced FMN => 2 2-3-dihydroxybenzoylserine trimer + 2 Fe2+ + FMN C17H19N4O9P + 4 H+ | cytosol | - | k141_187_3 | -
FEDHBZS3R3: Fe3dhbzs3 Fe III reduction and offloading | 2 2-3-dihydroxybenzoylserine trimer-Fe-III + Reduced riboflavin => 2 2-3-dihydroxybenzoylserine trimer + 2 Fe2+ + 4 H+ + Riboflavin C17H20N4O6 | cytosol | - | k141_187_3 | -
FDMO: FMNH2-dependent monooxygenase | Reduced FMN + Isethionic acid + O2 => FMN C17H19N4O9P + Glycolaldehyde + H2O + H+ + Sulfite | cytosol | 1.14.14.5 | k141_190_125 | -
FDMO2: FMNH2-dependent monooxygenase (methanesulfonate) | Reduced FMN + Methanesulfonate + O2 => Formaldehyde + FMN C17H19N4O9P + H2O + H+ + Sulfite | cytosol | 1.14.14.34, 1.14.14.5 | k141_190_125 | -
FDMO3: FMNH2-dependent monooxygenase (ethanesulfonate) | Ethanesulfonate + Reduced FMN + O2 => Acetaldehyde + FMN C17H19N4O9P + H2O + H+ + Sulfite | cytosol | - | k141_190_125 | -
FDMO4: FMNH2-dependent monooxygenase (butanesulfonate) | Butanesulfonate + Reduced FMN + O2 => Butanal + FMN C17H19N4O9P + H2O + H+ + Sulfite | cytosol | 1.14.14.5 | k141_190_125 | -
FDMO6: FMNH2-dependent monooxygenase (sulfoacetate) | Reduced FMN + O2 + Sulfoacetate => FMN C17H19N4O9P + Glyoxylate + H2O + H+ + Sulfite | cytosol | - | k141_190_125 | -
FE3DCITR5: Ferric-dicitrate reductase via nadph | 2 Fe(III)dicitrate + NADPH => 4 Citrate + 2 Fe2+ + H+ + NADP+ | cytosol | - | k141_122_59 | -
FE3DCITabcpp: Iron transport from ferric-dicitrate via ABC system (periplasm) | ATP [cytosol] + Fe(III)dicitrate [periplasm] + H2O [cytosol] => ADP [cytosol] + 2 Citrate [cytosol] + Iron (Fe3+) [cytosol] + H+ [cytosol] + Phosphate [cytosol] | several | - | k141_186_264 or (k141_154_8 and k141_154_9 and k141_43_18) or (k141_186_264 and k141_186_265 and k141_186_266) or (k141_46_10 and k141_46_11 and k141_46_12 and k141_46_13) | -
FE3DHBZSabcpp: Ferric 2,3-dihydroxybenzoylserine transport via ABC system (periplasm) | ATP [cytosol] + Ferric 2,3-dihydroxybenzoylserine [periplasm] + H2O [cytosol] => ADP [cytosol] + Ferric 2,3-dihydroxybenzoylserine [cytosol] + H+ [cytosol] + Phosphate [cytosol] | several | - | k141_187_11 and k141_187_7 and k141_187_8 and k141_187_9 | -
FE3DHBZR: Release of Fe(III) from ferric 2,3-dihydroxybenzoylserine | Ferric 2,3-dihydroxybenzoylserine => 2,3-dihydroxybenzoylserine + Iron (Fe3+) | cytosol | - | - | -
FE3HOXabcpp: Ferric-dicitrate transport via ABC system (periplasm) | ATP [cytosol] + Fe(III)hydroxamate [periplasm] + H2O [cytosol] => ADP [cytosol] + Fe(III)hydroxamate [cytosol] + H+ [cytosol] + Phosphate [cytosol] | several | - | k141_186_264 and k141_186_265 and k141_186_266 | -
FE3HOXR1: Fe(III)hydroxamate reductase | FADH2 + 2 Fe(III)hydroxamate => FAD + 2 Fe2+ + 2 Fe(III)hydoxamate, unloaded + 2 H+ | cytosol | - | - | -
FE3HOXUtex: Fe(III)hydroxamate unloaded secretion | Fe(III)hydoxamate, unloaded [cytosol] + H+ [periplasm] => Fe(III)hydoxamate, unloaded [periplasm] + H+ [cytosol] | several | - | - | -
FE3HOXUtpp: Fe(III)hydroxamate unloaded secretion (extracellular) | Fe(III)hydoxamate, unloaded [periplasm] + H+ [periplasm] => Fe(III)hydoxamate, unloaded [extracellular space] + H+ [cytosol] | several | - | - | -
FEENTERabcpp: Fe-enterobactin transport via ABC system (periplasm) | ATP [cytosol] + Fe-enterobactin [periplasm] + H2O [cytosol] => ADP [cytosol] + Fe-enterobactin [cytosol] + H+ [cytosol] + Phosphate [cytosol] | several | 3.6.3.34 | k141_187_11 and k141_187_7 and k141_187_8 and k141_187_9 | -
ENTERES2: Enterochelin Esterase (Fe containing) | Fe-enterobactin + 3 H2O => 3 2,3-dihydroxybenzoylserine + Iron (Fe3+) + 2 H+ | cytosol | - | k141_187_3 | -
FEENTERES: Enterochelin Esterase (Fe containing) | Fe-enterobactin + H2O + H+ => 2-3-dihydroxybenzoylserine trimer-Fe-III | cytosol | - | k141_187_3 | -
FEENTERR1: Fe-enterobactin reduction (Fe(III)-unloading) | FADH2 + 2 Fe-enterobactin => 2 Enterochelin + FAD + 2 Fe2+ + 2 H+ | cytosol | - | k141_187_3 | -
ENTERES: Enterochelin Esterase | Enterochelin + 3 H2O => 3 2,3-dihydroxybenzoylserine + 2 H+ | cytosol | 3.1.1 | k141_187_3 | -
ENTERH: Enterobactin hydrolase | Enterochelin + H2O => 2-3-dihydroxybenzoylserine trimer | cytosol | - | k141_187_3 | -
FEENTERR2: Fe-enterobactin reduction (Fe(III)-unloading) | 2 Fe-enterobactin + Reduced FMN => 2 Enterochelin + 2 Fe2+ + FMN C17H19N4O9P + 2 H+ | cytosol | - | k141_187_3 | -
FEENTERR3: Fe-enterobactin reduction (Fe(III)-unloading) | 2 Fe-enterobactin + Reduced riboflavin => 2 Enterochelin + 2 Fe2+ + 2 H+ + Riboflavin C17H20N4O6 | cytosol | - | k141_187_3 | -
FEENTERR4: Fe-enterobactin reduction via nadph | 2 Fe-enterobactin + NADPH => 2 Enterochelin + 2 Fe2+ + H+ + NADP+ | cytosol | - | k141_122_59 | -
FEENTERtex: Enterochelin transport (secretion periplasm) | Enterochelin [periplasm] + H+ [periplasm] => Enterochelin [extracellular space] + H+ [cytosol] | several | - | k141_122_28 | -
FEOXAMabcpp: Ferroxamine transport via ABC system (periplasm) | ATP [cytosol] + Generic ferrioxamine-Fe-III [periplasm] + H2O [cytosol] => ADP [cytosol] + Generic ferrioxamine-Fe-III [cytosol] + H+ [cytosol] + Phosphate [cytosol] | several | - | k141_186_264 or (k141_154_8 and k141_154_9 and k141_43_18) or (k141_186_264 and k141_186_265 and k141_186_266) | -
FEOXAMR1: Ferroxamine reductase | FADH2 + 2 Generic ferrioxamine-Fe-III => FAD + 2 Fe2+ + 2 Ferroxamine minus Fe(3) + 2 H+ | cytosol | - | k141_186_79 or k141_80_73 | -
FEOXAMUtpp: Ferroxamine (minus Fe3) secretion (to periplasm) | Ferroxamine minus Fe(3) [cytosol] + H+ [periplasm] => Ferroxamine minus Fe(3) [periplasm] + H+ [cytosol] | several | - | - | -
FEOXAMUtex: Ferroxamine (minus Fe3) secretion (to extracellular) | Ferroxamine minus Fe(3) [periplasm] + H+ [periplasm] => Ferroxamine minus Fe(3) [extracellular space] + H+ [cytosol] | several | - | - | -
FEOXAMR2: Ferroxamine reductase | 2 Generic ferrioxamine-Fe-III + Reduced FMN => 2 Fe2+ + 2 Ferroxamine minus Fe(3) + FMN C17H19N4O9P + 2 H+ | cytosol | - | k141_186_79 or k141_80_73 | -
FEOXAMR3: Ferroxamine reductase | 2 Generic ferrioxamine-Fe-III + Reduced riboflavin => 2 Fe2+ + 2 Ferroxamine minus Fe(3) + 2 H+ + Riboflavin C17H20N4O6 | cytosol | - | k141_186_79 or k141_80_73 | -
HG2abcpp: Mercury (Hg+2) ABC transporter (periplasm) | ATP [cytosol] + H2O [cytosol] + Mercury charged 2 [cytosol] => ADP [cytosol] + H+ [cytosol] + Mercury charged 2 [periplasm] + Phosphate [cytosol] | several | - | k141_43_85 | -
HG2t3pp: Mercury (Hg+2) transport out via proton antiport (periplasm) | H+ [periplasm] + Mercury charged 2 [cytosol] => H+ [cytosol] + Mercury charged 2 [periplasm] | several | - | k141_128_81 | -
MG2tpp: Magnesium (+2) transport in via diffusion | Magnesium [periplasm] => Magnesium [cytosol] | several | - | k141_28_80 or k141_80_47 | -
MG2uabcpp: Magnesium (Mg+2) ABC transporter (ubtake, periplasm) | ATP [cytosol] + H2O [cytosol] + Magnesium [periplasm] => ADP [cytosol] + H+ [cytosol] + Magnesium [cytosol] + Phosphate [cytosol] | several | 3.6.3.2 | k141_111_31 or k141_43_12 | -
MOBDabcpp: Molybdate transport via ABC system (periplasm) | ATP [cytosol] + H2O [cytosol] + Molybdate [periplasm] => ADP [cytosol] + H+ [cytosol] + Molybdate [cytosol] + Phosphate [cytosol] | several | 3.6.3.29 | k141_38_42 or (k141_38_41 and k141_38_42) or (k141_160_76 and k141_160_77 and k141_160_78) or (k141_38_41 and k141_38_42 and k141_38_43) or (k141_128_84 and k141_160_76 and k141_160_77 and k141_160_78) or (k141_160_75 and k141_160_76 and k141_160_77 and k141_160_78) | -
N2Otpp: Nitrious oxide transport (diffusion) | Nitrous oxide [periplasm] <=> Nitrous oxide [cytosol] | several | - | none (spontaneous) | -
NAt3_1p5pp: Sodium proton antiporter (H:NA is 1.5) (periplasm) | 3 H+ [periplasm] + 2 Sodium [cytosol] => 3 H+ [cytosol] + 2 Sodium [periplasm] | several | - | k141_55_58 | -
NAt3_2pp: Sodium proton antiporter (H:NA is 2) (periplasm) | 2 H+ [periplasm] + Sodium [cytosol] => 2 H+ [cytosol] + Sodium [periplasm] | several | - | k141_186_133 | -
NAt3pp: Sodium transport out via proton antiport (cytoplasm to periplasm) | H+ [periplasm] + Sodium [cytosol] => H+ [cytosol] + Sodium [periplasm] | several | - | k141_120_190 or k141_40_56 or k141_43_201 or k141_55_19 or k141_55_51 | -
NH4tpp: Ammonia reversible transport (periplasm) | Ammonium [periplasm] <=> Ammonium [cytosol] | several | - | k141_120_164 (can also be spontaneous) | -
NOtpp: NO transport (diffusion) | Nitric oxide [periplasm] <=> Nitric oxide [cytosol] | several | - | none (spontaneous) | -
O2tpp: O2 transport via diffusion (periplasm) | O2 [periplasm] <=> O2 [cytosol] | several | - | none (spontaneous) | -
PIt2rpp: Phosphate reversible transport via symport (periplasm) | H+ [periplasm] + Phosphate [periplasm] => H+ [cytosol] + Phosphate [cytosol] | several | - | k141_130_59 or k141_43_39 | -
PItpp: Phosphate export via facillated diffusion (periplasm) | Phosphate [cytosol] => Phosphate [periplasm] | several | - | k141_195_185 | -
PIuabcpp: Phosphate transport via ABC system (uptake, periplasm) | ATP [cytosol] + H2O [cytosol] + Phosphate [periplasm] => ADP [cytosol] + H+ [cytosol] + 2 Phosphate [cytosol] | several | 3.6.3.27 | (k141_125_56 and k141_125_57 and k141_125_58) or (k141_125_56 and k141_125_57 and k141_125_58 and k141_125_59) | -
SALCHS4FEabcpp: Salmochelin S4 Fe III transport via ABC system periplasm | ATP [cytosol] + H2O [cytosol] + Salmochelin-S4-Fe-III [periplasm] => ADP [cytosol] + H+ [cytosol] + Phosphate [cytosol] + Salmochelin-S4-Fe-III [cytosol] | several | - | k141_187_11 and k141_187_7 and k141_187_8 and k141_187_9 | -
SALCHS4FER2: Salmochelin S4 Fe III reduction Fe III unloading | Reduced FMN + 2 Salmochelin-S4-Fe-III => 2 Fe2+ + FMN C17H19N4O9P + 4 H+ + 2 Salmochelin-S4 | cytosol | - | - | -
SALCHS4tex: Salmochelin S4 transport secretion periplasm | H+ [periplasm] + Salmochelin-S4 [periplasm] => H+ [cytosol] + Salmochelin-S4 [extracellular space] | several | - | - | -
SELTt: Selenite transport via diffusion, cytosol | Selenite [extracellular space] <=> Selenite [cytosol] | several | - | - | -
SELabcpp: Selenatenate transport via ABC system (periplasm) | ATP [cytosol] + H2O [cytosol] + Selenate [periplasm] => ADP [cytosol] + H+ [cytosol] + Phosphate [cytosol] + Selenate [cytosol] | several | - | (k141_120_80 and k141_120_81 and k141_120_82) or (k141_128_84 and k141_160_76 and k141_160_78) or (k141_190_124 and k141_190_126 and k141_190_127) or (k141_128_84 and k141_160_76 and k141_160_77 and k141_160_78) or (k141_160_75 and k141_160_76 and k141_160_77 and k141_160_78) | -
SELR: Selenate reductase | Menaquinol 8 + Selenate => H2O + Menaquinone 8 + Selenite | cytosol | - | k141_202_104 or (k141_16_22 and k141_16_23) or (k141_16_22 and k141_16_23 and k141_16_24 and k141_16_25) | -
SELtpp: Selenate transport via proton symport (periplasm) | 2 H+ [periplasm] + Selenate [periplasm] => 2 H+ [cytosol] + Selenate [cytosol] | several | - | k141_160_75 and k141_160_76 and k141_160_77 and k141_160_78 | -
SLNTabcpp: Selenite ABC transporter (periplasm) | ATP [cytosol] + H2O [cytosol] + Selenite [periplasm] => ADP [cytosol] + H+ [cytosol] + Phosphate [cytosol] + Selenite [cytosol] | several | - | (k141_128_84 and k141_160_76 and k141_160_77 and k141_160_78) or (k141_160_75 and k141_160_76 and k141_160_77 and k141_160_78) | -
SLNTtpp: Selenite transport via proton symport (periplasm) | H+ [periplasm] + Selenite [periplasm] => H+ [cytosol] + Selenite [cytosol] | several | - | k141_160_75 and k141_160_76 and k141_160_77 and k141_160_78 | -
SO4t2pp: Sulfate transport in via proton symport (periplasm to cytoplasm) | H+ [periplasm] + Sulfate [periplasm] => H+ [cytosol] + Sulfate [cytosol] | several | - | k141_160_86 or k141_55_30 | -
SULabcpp: Sulfate transport via ABC system (periplasm) | ATP [cytosol] + H2O [cytosol] + Sulfate [periplasm] => ADP [cytosol] + H+ [cytosol] + Phosphate [cytosol] + Sulfate [cytosol] | several | 3.6.3.25 | (k141_160_76 and k141_160_77 and k141_160_78) or (k141_38_41 and k141_38_42 and k141_38_43) or (k141_128_84 and k141_160_76 and k141_160_77 and k141_160_78) or (k141_160_75 and k141_160_76 and k141_160_77 and k141_160_78) | -
TSULabcpp: Thiosulfate transport via ABC system (periplasm) | ATP [cytosol] + H2O [cytosol] + Thiosulfate [periplasm] => ADP [cytosol] + H+ [cytosol] + Phosphate [cytosol] + Thiosulfate [cytosol] | several | 3.6.3.25 | (k141_160_76 and k141_160_77 and k141_160_78) or (k141_128_84 and k141_160_76 and k141_160_77 and k141_160_78) or (k141_160_75 and k141_160_76 and k141_160_77 and k141_160_78) | -
CD2abcpp: Cadmium (Cd+2) ABC transporter (periplasm) | ATP [cytosol] + Cadmium [cytosol] + H2O [cytosol] => ADP [cytosol] + Cadmium [periplasm] + H+ [cytosol] + Phosphate [cytosol] | several | 3.6.3.3, 3.6.3.46 | k141_43_85 | -
CD2tpp: Cadmium (+2) transport in via permease (no H+) | Cadmium [periplasm] => Cadmium [cytosol] | several | - | k141_122_35 | -
CD2t3pp: Cadmium (Cd+2) transport out via proton antiport (periplasm) | Cadmium [cytosol] + H+ [periplasm] => Cadmium [periplasm] + H+ [cytosol] | several | - | k141_128_81 or k141_38_54 | -
CLt3_2pp: Chloride transport out via proton antiport (2:1) (periplasm) | 2 Chloride [cytosol] + H+ [periplasm] => 2 Chloride [periplasm] + H+ [cytosol] | several | - | k141_16_20 or k141_186_268 | -
CLtipp: Chloride ion transport in via diffusion (periplasm) | Chloride [periplasm] => Chloride [cytosol] | several | - | k141_16_20 | -
COBALT2abcpp: Cobalt (Co+2) ABC transporter (periplasm) | ATP [cytosol] + Co2+ [cytosol] + H2O [cytosol] => ADP [cytosol] + Co2+ [periplasm] + H+ [cytosol] + Phosphate [cytosol] | several | - | k141_43_85 or (k141_149_317 and k141_202_51) | -
COBALT2tpp: Cobalt transport in via permease (no H+) | Co2+ [periplasm] => Co2+ [cytosol] | several | - | k141_122_35 or k141_28_80 or k141_80_47 | -
COBALT2t3pp: Cobalt (Co+2) transport out via proton antiport (periplasm) | Co2+ [cytosol] + H+ [periplasm] => Co2+ [periplasm] + H+ [cytosol] | several | - | k141_128_81 or k141_38_54 | -
Cobalt2abcppI: Cobalt II transport via ABC system periplasm I | ATP [cytosol] + Co2+ [periplasm] + H2O [cytosol] => ADP [cytosol] + Co2+ [cytosol] + H+ [cytosol] + Phosphate [cytosol] | several | - | k141_202_51 or k141_206_51 or (k141_149_317 and k141_202_51) | -
Kabcpp: Potassium ABC transporter (periplasm) | ATP [cytosol] + H2O [cytosol] + Potassium [periplasm] => ADP [cytosol] + H+ [cytosol] + Potassium [cytosol] + Phosphate [cytosol] | several | 3.6.3.10, 3.6.3.12 | (k141_38_107 and k141_38_108 and k141_38_109) or (k141_38_107 and k141_38_108 and k141_38_109 and k141_38_110) | -
Kt3pp: Potassium transport out via proton antiport (periplasm) | H+ [periplasm] + Potassium [cytosol] => H+ [cytosol] + Potassium [periplasm] | several | - | k141_120_190 or k141_160_198 or k141_186_164 or k141_40_56 or k141_43_201 or k141_55_19 or k141_55_51 | -
Kt2pp: Potassium transport in via proton symport (periplasm) | H+ [periplasm] + Potassium [periplasm] => H+ [cytosol] + Potassium [cytosol] | several | - | k141_125_82 or k141_17_9 or k141_199_11 or (k141_199_11 and k141_28_40) or (k141_199_11 and k141_80_78) or (k141_199_11 and k141_28_40 and k141_80_78) | -
MN2t3pp: Manganese (Mn+2) transport out via proton antiport (periplasm) | H+ [periplasm] + Manganese [cytosol] => H+ [cytosol] + Manganese [periplasm] | several | - | k141_128_81 or k141_38_54 | -
MN2tpp: Manganese transport in via permease (no H+) | Manganese [periplasm] => Manganese [cytosol] | several | - | k141_122_35 | -
MNabc_1: Manganese Mn2 transport via ABC system periplasm | ATP [cytosol] + H2O [cytosol] + Manganese [periplasm] => ADP [cytosol] + H+ [cytosol] + Manganese [cytosol] + Phosphate [cytosol] | several | 3.6.3.35 | k141_149_139 or (k141_149_138 and k141_55_88) or (k141_55_87 and k141_55_88 and k141_55_89) or (k141_55_87 and k141_55_88 and k141_55_89 and k141_55_90) | -
NI2abcpp: Nickle (Ni+2) ABC transporter (periplasm) | ATP [cytosol] + H2O [cytosol] + Nickel [cytosol] => ADP [cytosol] + H+ [cytosol] + Nickel [periplasm] + Phosphate [cytosol] | several | 3.6.3.24 | k141_43_55 or k141_43_56 or k141_43_85 | -
NI2tpp: Nickel (+2) transport in via permease (no H+) | Nickel [periplasm] => Nickel [cytosol] | several | - | k141_28_80 or k141_80_47 | -
NI2t3pp: Nickle (Ni+2) transport out via proton antiport (periplasm) | H+ [periplasm] + Nickel [cytosol] => H+ [cytosol] + Nickel [periplasm] | several | - | k141_128_81 or k141_38_54 | -
NI2uabcpp: Nickel transport via ABC system (uptake, periplasm) | ATP [cytosol] + H2O [cytosol] + Nickel [periplasm] => ADP [cytosol] + H+ [cytosol] + Nickel [cytosol] + Phosphate [cytosol] | several | 3.6.3.24 | k141_111_31 or k141_43_59 or (k141_149_317 and k141_202_51) or (k141_43_55 and k141_43_56 and k141_43_57 and k141_43_58 and k141_43_59) | -
NO2t2rpp: Nitrite transport in via proton symport, reversible (periplasm) | H+ [periplasm] + Nitrite [periplasm] => H+ [cytosol] + Nitrite [cytosol] | several | - | k141_160_129 or k141_27_28 or k141_43_184 or k141_55_11 | -
NO3t7pp: Nitrate transport in via nitrite antiport (periplasm) | Nitrite [cytosol] + Nitrate [periplasm] => Nitrite [periplasm] + Nitrate [cytosol] | several | - | k141_27_28 or k141_55_11 | -
ZN2abcpp: Zinc (Zn+2) ABC transporter, efflux (periplasm) | ATP [cytosol] + H2O [cytosol] + Zinc [cytosol] => ADP [cytosol] + H+ [cytosol] + Phosphate [cytosol] + Zinc [periplasm] | several | 3.6.3.5 | k141_43_85 | -
ZN2tpp: Zinc transport in via permease (no H+) | Zinc [periplasm] => Zinc [cytosol] | several | - | k141_122_35 | -
ZN2t3pp: Zinc (Zn+2) transport out via proton antiport (periplasm) | H+ [periplasm] + Zinc [cytosol] => H+ [cytosol] + Zinc [periplasm] | several | - | k141_128_81 or k141_38_54 | -
ZNabcpp: Zinc (Zn+2) transport via ABC system (periplasm) | ATP [cytosol] + H2O [cytosol] + Zinc [periplasm] => ADP [cytosol] + H+ [cytosol] + Phosphate [cytosol] + Zinc [cytosol] | several | 3.6.3.5 | k141_149_139 or (k141_149_138 and k141_149_140) or (k141_149_138 and k141_55_88) or (k141_149_138 and k141_149_139 and k141_149_140) | -